AGORA2 Acinetobacter baumannii NIPH 1734: Purine catabolism
Organism: Acinetobacter baumannii NIPH 1734
13 reactions and 13 genes.

- 5-amino-1-(5-phospho-D-ribosyl)imidazole-4-carboxylate + H+ → 5-amino-1-(5-phospho-D-ribosyl)imidazole + CO2 in the cytosol. 5aizc decarboxylase (EC 4.1.1.21), encoded by (F976_RS04540 and F976_RS04545) or F976_RS04545 or F976_RS04540.
- Adenosine + H2O + H+ → Inosine + Ammonium in the cytosol. Adenosine Deaminase (EC 3.5.4.4), encoded by F976_RS19385 or F976_RS17025.
- Inosine + phosphate ⇌ Hypoxanthine + alpha-D-Ribose 1-phosphate in the cytosol. Purine-Nucleoside Phosphorylase (Inosine) (EC 2.4.2.1, 2.4.2.15), encoded by F976_RS04855.
- Deoxyinosine + phosphate ⇌ 2-Deoxy-D-ribose 1-phosphate + Hypoxanthine in the cytosol. Purine-Nucleoside Phosphorylase (Deoxyinosine) (EC 2.4.2.1, 2.4.2.4), encoded by F976_RS04855.
- 2-deoxyadenosine + phosphate ⇌ 2-Deoxy-D-ribose 1-phosphate + Adenine in the cytosol. Purine-Nucleoside Phosphorylase (Deoxyadenosine) (EC 2.4.2.1), encoded by F976_RS04855.
- Deoxyguanosine + phosphate ⇌ 2-Deoxy-D-ribose 1-phosphate + Guanine in the cytosol. Purine-Nucleoside Phosphorylase (Deoxyguanosine) (EC 2.4.2.1, 2.4.2.4), encoded by F976_RS04855.
- Guanine + H2O + H+ → Ammonium + Xanthine in the cytosol. Guanine Deaminase (EC 3.5.4.3), encoded by F976_RS04495.
- 5-Phospho-alpha-D-ribose 1-diphosphate + Xanthine → Diphosphate + Xanthosine 5-phosphate in the cytosol. xanthine phosphoribosyltransferase (EC 2.4.2.22, 2.4.2.8), encoded by F976_RS04485 or F976_RS06740.
- H2O + NAD+ + Xanthine → H+ + NADH + Urate in the cytosol. Xanthine:NAD+ Oxidoreductase (EC 1.17.1.4), encoded by F976_RS10205 and F976_RS10205 and F976_RS10210.
- Guanosine + phosphate ⇌ Guanine + alpha-D-Ribose 1-phosphate in the cytosol. Purine-Nucleoside Phosphorylase (Guanosine) (EC 2.4.2.1, 2.4.2.15), encoded by F976_RS04855.
- allantoate + H2O ⇌ (-)-Ureidoglycolate + Urea in the cytosol. Allantoate amidinohydrolase (EC 3.5.3.4), encoded by F976_RS05130.
- Allantoin ⇌ (R)-Allantoin in the cytosol. (S)(+)-Allantoin racemase, encoded by F976_RS15385.
- H2O + IMP → Inosine + phosphate in the cytosol. 5-Nucleotidase (IMP) (EC 3.1.3.5, 3.1.3.99), encoded by F976_RS13835.